Beta-alanine metabolism in Myroides odoratimimus CIP 101113
Subsystem of AGORA2 Myroides odoratimimus CIP 101113, a genome-scale metabolic model of Myroides odoratimimus CIP 101113, version 2.01. It holds 4 reactions and 2 genes.
Reactions are grouped by the subsystem they have in other AGORA2 strains.

1. Aminobutyraldehyde Dehydrogenase, EC 1.2.1.-, 1.2.1.19, 1.2.1.3
   4-Aminobutanal + Water + Nicotinamide adenine dinucleotide => 4-Aminobutanoate + 2 proton + Nicotinamide adenine dinucleotide - reduced  (cytoplasm)
   Genes: HMPREF9715_RS08110

2. 4-Aminobutyraldehyde:nad[c]+ oxidoreductase, EC 1.2.1.3
   4-Aminobutanal + Water + Nicotinamide adenine dinucleotide phosphate <=> 4-Aminobutanoate + 2 proton + Nicotinamide adenine dinucleotide phosphate - reduced  (cytoplasm)
   Genes: HMPREF9715_RS08110

3. Aspartate 1-Decarboxylase, EC 4.1.1.11, 4.1.1.15
   L-aspartate + proton => beta-alanine + Carbon dioxide  (cytoplasm)
   Genes: HMPREF9715_RS01255

4. Beta-Aminopropion Aldehyde:NAD+ Oxidoreductase
   beta-Aminopropion aldehyde + Water + Nicotinamide adenine dinucleotide => beta-alanine + 2 proton + Nicotinamide adenine dinucleotide - reduced  (cytoplasm)
   Genes: HMPREF9715_RS08110

Genes: HMPREF9715_RS08110, HMPREF9715_RS01255